A KEGG organism pathway
Organism: Rhodococcus sp. M8-50 (Prokaryotes > Bacteria > Actinomycetota > Rhodococcus)
Derived from the reference map by orthology, which does not show that the pathway is active here.
Only part of this genome's gene assignments is listed here. (part 5 of 5)

## Further reactions
UDP-N-acetylmuramoyl-L-alanyl-D-glutamyl-6-carboxy-L-lysyl-D-alanyl-D-alanine <=> Undecaprenyl-diphospho-N-acetylmuramoyl-L-alanyl-D-glutamyl-meso-2,6-diaminopimeloyl-D-alanyl-D-alanine. UDP-N-acetylmuramoyl-L-alanyl-D-glutamyl-6-carboxy-L-lysyl-D-alanyl-D-alanine + di-trans,poly-cis-Undecaprenyl phosphate <=> UMP + Undecaprenyl-diphospho-N-acetylmuramoyl-L-alanyl-D-glutamyl-meso-2,6-diaminopimeloyl-D-alanyl-D-alanine (R05630, EC 2.7.8.13). Catalysed by phospho-N-acetylmuramoyl-pentapeptide-transferase: mraY (QWW67_05075).
Undecaprenyl-diphospho-N-acetylmuramoyl-L-alanyl-D-glutamyl-meso-2,6-diaminopimeloyl-D-alanyl-D-alanine <=> Undecaprenyl-diphospho-N-acetylmuramoyl-(N-acetylglucosamine)-L-alanyl-D-glutamyl-meso-2,6-diaminopimeloyl-D-alanyl-D-alanine. Undecaprenyl-diphospho-N-acetylmuramoyl-L-alanyl-D-glutamyl-meso-2,6-diaminopimeloyl-D-alanyl-D-alanine + UDP-N-acetyl-alpha-D-glucosamine <=> Undecaprenyl-diphospho-N-acetylmuramoyl-(N-acetylglucosamine)-L-alanyl-D-glutamyl-meso-2,6-diaminopimeloyl-D-alanyl-D-alanine + UDP (R05032, EC 2.4.1.227). Catalysed by UDP-N-acetylglucosamine--N-acetylmuramyl-(pentapeptide) pyrophosphoryl-undecaprenol N-acetylglucosamine transferase: murG (QWW67_05060).
alpha,alpha'-Trehalose 6-phosphate <=> alpha,alpha-Trehalose. alpha,alpha'-Trehalose 6-phosphate + H2O <=> alpha,alpha-Trehalose + Orthophosphate (R02778, EC 3.1.3.12). Catalysed by trehalose 6-phosphate phosphatase: otsB (QWW67_20255).
D-Glucuronolactone <=> D-Glucarate. D-Glucuronolactone + NAD+ + 2 H2O <=> D-Glucarate + NADH + H+ (R02957, EC 1.2.1.3). Catalysed by aldehyde dehydrogenase (NAD+): QWW67_15050.
2,5-Dioxopentanoate <=> 2-Oxoglutarate. 2,5-Dioxopentanoate + NAD+ + H2O <=> 2-Oxoglutarate + NADH + H+ (R11768, EC 1.2.1.-). Catalysed by alpha-ketoglutaric semialdehyde dehydrogenase: QWW67_16950.
Toluate <=> cis-1,2-Dihydroxy-4-methylcyclohexa-3,5-diene-1-carboxylate. Toluate + Oxygen + NADPH + H+ <=> cis-1,2-Dihydroxy-4-methylcyclohexa-3,5-diene-1-carboxylate + NADP+ (R05291, EC 1.14.12.-). Catalysed by benzoate/toluate 1,2-dioxygenase subunit alpha: benA; benzoate/toluate 1,2-dioxygenase subunit beta: benB; benzoate/toluate 1,2-dioxygenase reductase component: benC.
cis-1,2-Dihydroxy-4-methylcyclohexa-3,5-diene-1-carboxylate <=> 4-Methylcatechol. cis-1,2-Dihydroxy-4-methylcyclohexa-3,5-diene-1-carboxylate + NADP+ <=> 4-Methylcatechol + CO2 + NADPH + H+ (R05293, EC 1.3.1.67). Catalysed by dihydroxycyclohexadiene carboxylate dehydrogenase: QWW67_14930.
Indole-3-acetaldehyde <=> Indole-3-acetate. Indole-3-acetaldehyde + NAD+ + H2O <=> Indole-3-acetate + NADH + H+ (R02678, EC 1.2.1.3). Catalysed by aldehyde dehydrogenase (NAD+): QWW67_15050.
(Indol-3-yl)acetamide <=> Indole-3-acetate. (Indol-3-yl)acetamide + H2O <=> Indole-3-acetate + Ammonia (R03096, EC 3.5.1.4). Catalysed by amidase: QWW67_28295.
(Indol-3-yl)acetamide <=> 3-Indoleacetonitrile. (Indol-3-yl)acetamide <=> 3-Indoleacetonitrile + H2O (R04020, EC 4.2.1.84). Catalysed by nitrile hydratase subunit alpha: nthA (QWW67_21815); nitrile hydratase subunit beta: nthB (QWW67_21820).
3-Oxoadipate <=> 2-Maleylacetate. 3-Oxoadipate + NAD+ <=> 2-Maleylacetate + NADH + H+ (R02988, EC 1.3.1.32). Catalysed by maleylacetate reductase: QWW67_24705.
3-Oxoadipate <=> 2-Maleylacetate. 3-Oxoadipate + NADP+ <=> 2-Maleylacetate + NADPH + H+ (R02989, EC 1.3.1.32). Catalysed by maleylacetate reductase: QWW67_24705.
3-Hydroxyanthranilate <=> Cinnavalininate. 2 3-Hydroxyanthranilate + 4 Oxygen <=> Cinnavalininate + 2 Superoxide + 2 Hydrogen peroxide + 2 H+ (R02670, EC 1.11.1.21, 1.11.1.6). Catalysed by catalase: QWW67_17020; catalase-peroxidase: katG.
Nicotinate D-ribonucleotide <=> Deamino-NAD+. Deamino-NAD+ + H2O <=> AMP + Nicotinate D-ribonucleotide (R03004, EC 3.6.1.22). Catalysed by NAD+ diphosphatase: nudC (QWW67_06665).
dGDP <=> dGTP. dGTP + Pyruvate <=> dGDP + Phosphoenolpyruvate (R01858, EC 2.7.1.40). Catalysed by pyruvate kinase: QWW67_04060, pyk.
dGDP <=> dGMP. ATP + dGMP <=> ADP + dGDP (R02090, EC 2.7.4.8). Catalysed by guanylate kinase: gmk.
dCDP <=> dCMP. ATP + dCMP <=> ADP + dCDP (R01665, EC 2.7.4.25). Catalysed by CMP/dCMP kinase: cmk.
Links Enzyme N6-(lipoyl)lysine + 4-Methyl-2-oxopentanoate and [Dihydrolipoyllysine-residue (2-methylpropanoyl)transferase] S-(3-methylbutanoyl)dihydrolipoyllysine. 4-Methyl-2-oxopentanoate + Enzyme N6-(lipoyl)lysine <=> [Dihydrolipoyllysine-residue (2-methylpropanoyl)transferase] S-(3-methylbutanoyl)dihydrolipoyllysine + CO2 (R01702, EC 1.2.4.4). Catalysed by 2-oxoisovalerate dehydrogenase E1 component subunit alpha: pdhA.
L-Alanine <=> D-Alanine (R00401, EC 5.1.1.1). Catalysed by alanine racemase: alr (QWW67_07735).
(1R,6S)-1,6-Dihydroxycyclohexa-2,4-diene-1-carboxylate <=> Benzoate. Benzoate + NADPH + H+ + Oxygen <=> (1R,6S)-1,6-Dihydroxycyclohexa-2,4-diene-1-carboxylate + NADP+ (R05622, EC 1.14.12.10). Catalysed by benzoate/toluate 1,2-dioxygenase subunit alpha: benA; benzoate/toluate 1,2-dioxygenase subunit beta: benB; benzoate/toluate 1,2-dioxygenase reductase component: benC.
L-Citrulline <=> L-Arginine. L-Arginine + H2O <=> L-Citrulline + Ammonia (R00552, EC 3.5.3.6). Catalysed by arginine deiminase: arcA (QWW67_24625).
4-Guanidinobutanamide <=> 4-Guanidinobutanoate. 4-Guanidinobutanamide + H2O <=> 4-Guanidinobutanoate + Ammonia (R03180, EC 3.5.1.4). Catalysed by amidase: QWW67_28295.
Indole <=> L-Tryptophan. L-Serine + Indole <=> L-Tryptophan + H2O (R00674, EC 4.2.1.20). Catalysed by tryptophan synthase alpha chain: trpA; tryptophan synthase beta chain: QWW67_26615.
Pyridoxal phosphate <=> Pyridoxamine phosphate. Pyridoxamine phosphate + H2O + Oxygen <=> Pyridoxal phosphate + Ammonia + Hydrogen peroxide (R00277, EC 1.4.3.5). Catalysed by pyridoxamine 5'-phosphate oxidase: pdxH.
Pyridoxamine phosphate <=> Pyridoxamine. ATP + Pyridoxamine <=> ADP + Pyridoxamine phosphate (R02493, EC 2.7.1.35). Catalysed by pyridoxine kinase: thiD.
D-Gluconic acid <=> D-Glucono-1,5-lactone. D-Glucono-1,5-lactone + H2O <=> D-Gluconic acid (R01519, EC 3.1.1.17). Catalysed by gluconolactonase: QWW67_17830.
Thiamine <=> 5-(2-Hydroxyethyl)-4-methylthiazole + 4-Amino-5-hydroxymethyl-2-methylpyrimidine. Thiamine + H2O <=> 4-Amino-5-hydroxymethyl-2-methylpyrimidine + 5-(2-Hydroxyethyl)-4-methylthiazole + H+ (R02133, EC 3.5.99.2). Catalysed by thiaminase (transcriptional activator TenA): QWW67_27710.
4-Amino-5-aminomethyl-2-methylpyrimidine <=> 4-Amino-5-hydroxymethyl-2-methylpyrimidine. 4-Amino-5-aminomethyl-2-methylpyrimidine + H2O <=> 4-Amino-5-hydroxymethyl-2-methylpyrimidine + Ammonia (R09993, EC 3.5.99.2). Catalysed by thiaminase (transcriptional activator TenA): QWW67_27710.
3-[(3aS,4S,7aS)-7a-Methyl-1,5-dioxo-octahydro-1H-inden-4-yl]propanoate <=> 3-[(3aS,4S,7aS)-7a-Methyl-1,5-dioxo-octahydro-1H-inden-4-yl]propanoyl-CoA. ATP + 3-[(3aS,4S,7aS)-7a-Methyl-1,5-dioxo-octahydro-1H-inden-4-yl]propanoate + CoA <=> AMP + Diphosphate + 3-[(3aS,4S,7aS)-7a-Methyl-1,5-dioxo-octahydro-1H-inden-4-yl]propanoyl-CoA (R10769, EC 6.2.1.41). Catalysed by HIP---CoA ligase: QWW67_21365.
7,8-Diaminononanoate <=> 8-Amino-7-(carboxyamino)nonanoate. 7,8-Diaminononanoate + CO2 <=> 8-Amino-7-(carboxyamino)nonanoate (R12933, EC 6.3.3.3). Catalysed by dethiobiotin synthetase: bioD.
3-Hydroxypimeloyl-CoA <=> 3-Oxopimeloyl-CoA. 3-Hydroxypimeloyl-CoA + NAD+ <=> 3-Oxopimeloyl-CoA + NADH + H+ (R05305, EC 1.1.1.35). Catalysed by 3-hydroxyacyl-CoA dehydrogenase / enoyl-CoA hydratase / 3-hydroxybutyryl-CoA epimerase: QWW67_19590.
3-Oxopimeloyl-CoA <=> Glutaryl-CoA. 3-Oxopimeloyl-CoA + CoA <=> Glutaryl-CoA + Acetyl-CoA (R05586, EC 2.3.1.16). Catalysed by acetyl-CoA acyltransferase: QWW67_21385.
Urea-1-carboxylate <=> CO2. Urea-1-carboxylate + H2O <=> 2 CO2 + 2 Ammonia (R00005, EC 3.5.1.54). Catalysed by allophanate hydrolase: atzF (QWW67_09605).
ADP-glucose <=> alpha-Maltose 1-phosphate. ADP-glucose + D-Glucose 1-phosphate <=> ADP + alpha-Maltose 1-phosphate (R11530, EC 2.4.1.342). Catalysed by alpha-maltose-1-phosphate synthase: glgA (QWW67_26325).
alpha-Maltose 1-phosphate <=> Amylose. alpha-Maltose 1-phosphate + Amylose(n) <=> Orthophosphate + Amylose(n+2) (R09994, EC 2.4.99.16). Catalysed by starch synthase (maltosyl-transferring): QWW67_00070.
Starch <=> Dextrin. Starch <=> Dextrin + Maltose (R02112, EC 3.2.1.1). Catalysed by maltose alpha-D-glucosyltransferase / alpha-amylase: treS (QWW67_23445).
Maltodextrin <=> Maltose. Maltodextrin + H2O <=> Maltose (R11262, EC 3.2.1.1). Catalysed by maltose alpha-D-glucosyltransferase / alpha-amylase: treS.
Maltose <=> alpha,alpha-Trehalose (R01557, EC 5.4.99.16). Catalysed by maltose alpha-D-glucosyltransferase / alpha-amylase: treS.
Maltose <=> D-Glucose. Amylose + n D-Glucose <=> n Maltose (R05196, EC 2.4.1.25). Catalysed by 4-alpha-glucanotransferase: malQ.
Maltose <=> alpha-Maltose 1-phosphate. ATP + Maltose <=> ADP + alpha-Maltose 1-phosphate (R09945, EC 2.7.1.175). Catalysed by maltokinase: QWW67_23440.
Tyramine <=> 4-Hydroxyphenylacetaldehyde. Tyramine + H2O + Oxygen <=> 4-Hydroxyphenylacetaldehyde + Ammonia + Hydrogen peroxide (R02382, EC 1.4.3.21). Catalysed by primary-amine oxidase: QWW67_19490.
1,3-Diaminopropane <=> 3-Aminopropanal. 1,3-Diaminopropane + Oxygen + H2O <=> 3-Aminopropanal + Ammonia + Hydrogen peroxide (R03139, EC 1.4.3.21). Catalysed by primary-amine oxidase: QWW67_19490.
Ectoine <=> 5-Hydroxyectoine. Ectoine + 2-Oxoglutarate + Oxygen <=> 5-Hydroxyectoine + Succinate + CO2 (R08050, EC 1.14.11.55). Catalysed by ectoine hydroxylase: thpD (QWW67_23525).
Reduced FMN <=> Dimethylbenzimidazole. Reduced FMN + Oxygen <=> Dimethylbenzimidazole + D-Erythrose 4-phosphate + H2O (R09083, EC 1.13.11.79). Catalysed by 5,6-dimethylbenzimidazole synthase: bluB (QWW67_22540).
Formaldehyde <=> Formate. 2 Formaldehyde + H2O <=> Formate + Methanol (R00614, EC 1.2.98.1). Catalysed by formaldehyde dismutase / methanol dehydrogenase: mdo (QWW67_08435).
Dopamine <=> 3,4-Dihydroxyphenylacetaldehyde. Dopamine + H2O + Oxygen <=> 3,4-Dihydroxyphenylacetaldehyde + Ammonia + Hydrogen peroxide (R04300, EC 1.4.3.21). Catalysed by primary-amine oxidase: QWW67_19490.
Propanoate <=> Propanoyl-CoA. ATP + Propanoate + CoA <=> AMP + Diphosphate + Propanoyl-CoA (R00925, EC 6.2.1.1, 6.2.1.17). Catalysed by acetyl-CoA synthetase: QWW67_01305; propionyl-CoA synthetase: QWW67_23850.
D-Tagatose 6-phosphate <=> D-Tagatose 1,6-bisphosphate. D-Tagatose 6-phosphate + ATP <=> D-Tagatose 1,6-bisphosphate + ADP (R03236, EC 2.7.1.11). Catalysed by ATP-dependent phosphofructokinase / diphosphate-dependent phosphofructokinase: QWW67_06145.
N-Carbamoylputrescine <=> Putrescine. N-Carbamoylputrescine + H2O <=> Putrescine + CO2 + Ammonia (R01152, EC 3.5.1.53). Catalysed by N-carbamoylputrescine amidase: QWW67_11980.
4-Aminobutyraldehyde <=> 4-Aminobutanoate. 4-Aminobutyraldehyde + NADP+ + H2O <=> 4-Aminobutanoate + NADPH + H+ (R01986, EC 1.2.1.3). Catalysed by aldehyde dehydrogenase (NAD+): QWW67_15050.
4-Aminobutyraldehyde <=> 4-Aminobutanoate. 4-Aminobutyraldehyde + NAD+ + H2O <=> 4-Aminobutanoate + NADH + H+ (R02549, EC 1.2.1.3). Catalysed by aldehyde dehydrogenase (NAD+): QWW67_15050.
N-Methylputrescine <=> 1-Methylpyrrolinium. N-Methylputrescine + Oxygen + H+ <=> 1-Methylpyrrolinium + Hydrogen peroxide + Ammonia (R04027, EC 1.4.3.21). Catalysed by primary-amine oxidase: QWW67_19490.
Putrescine <=> 4-Aminobutyraldehyde. Putrescine + Pyruvate <=> 4-Aminobutyraldehyde + L-Alanine (R08714, EC 2.6.1.113). Catalysed by putrescine---pyruvate transaminase: QWW67_01795.
3,4-Dihydroxymandelaldehyde <=> 3,4-Dihydroxyphenylethyleneglycol. 3,4-Dihydroxyphenylethyleneglycol + NAD+ <=> 3,4-Dihydroxymandelaldehyde + NADH + H+ (R04880, EC 1.1.1.1). Catalysed by acetaldehyde dehydrogenase / alcohol dehydrogenase: adhE; alcohol dehydrogenase, propanol-preferring: QWW67_23295.
Creatinine <=> N-Methylhydantoin. Creatinine + H2O <=> N-Methylhydantoin + Ammonia (R02922, EC 3.5.4.21). Catalysed by cytosine/creatinine deaminase: QWW67_02545.
N-Methylhydantoin <=> N-Carbamoylsarcosine. ATP + N-Methylhydantoin + 2 H2O <=> ADP + Orthophosphate + N-Carbamoylsarcosine (R03187, EC 3.5.2.14). Catalysed by N-methylhydantoinase B: QWW67_16910.
L-Glutamate 5-semialdehyde <=> L-Glutamate. L-Glutamate 5-semialdehyde + NAD+ + H2O <=> L-Glutamate + NADH + H+ (R00245, EC 1.2.1.88). Catalysed by 1-pyrroline-5-carboxylate dehydrogenase: pruA.
sn-Glycerol 3-phosphate <=> Glycerol. ATP + Glycerol <=> ADP + sn-Glycerol 3-phosphate (R00847, EC 2.7.1.30). Catalysed by glycerol kinase: glpK (QWW67_07255).
Ethanolamine <=> Acetaldehyde. Ethanolamine <=> Acetaldehyde + Ammonia (R00749, EC 4.3.1.7). Catalysed by ethanolamine ammonia-lyase small subunit: eutC (QWW67_08170).
CDP-diacylglycerol <=> Phosphatidylglycerophosphate. CDP-diacylglycerol + sn-Glycerol 3-phosphate <=> CMP + Phosphatidylglycerophosphate (R01801, EC 2.7.8.5). Catalysed by CDP-diacylglycerol---glycerol-3-phosphate 3-phosphatidyltransferase: pgsA (QWW67_01570).
D-Glucose 6-phosphate <=> D-Fructose 6-phosphate (R00771, EC 5.3.1.9). Catalysed by glucose-6-phosphate isomerase: pgi.
Glutathione <=> Cys-Gly. Glutathione + H2O <=> Cys-Gly + L-Glutamate (R00494, EC 3.4.19.13). Catalysed by gamma-glutamyltranspeptidase / glutathione hydrolase: QWW67_16540.
Cys-Gly <=> Glycine + L-Cysteine. Cys-Gly + H2O <=> L-Cysteine + Glycine (R00899, EC 3.4.11.2). Catalysed by aminopeptidase N: pepN (QWW67_00530), pepN (QWW67_04615).
Glutathione <=> (5-L-Glutamyl)-L-amino acid. Glutathione + L-Amino acid <=> Cys-Gly + (5-L-Glutamyl)-L-amino acid (R01262, EC 2.3.2.2). Catalysed by gamma-glutamyltranspeptidase / glutathione hydrolase: QWW67_16540.
R-S-Glutathione <=> R-S-Cysteinylglycine. R-S-Glutathione + H2O <=> R-S-Cysteinylglycine + L-Glutamate (R03916, EC 2.3.2.2). Catalysed by gamma-glutamyltranspeptidase / glutathione hydrolase: QWW67_16540.
R-S-Cysteinylglycine <=> S-Substituted L-cysteine. R-S-Cysteinylglycine + H2O <=> S-Substituted L-cysteine + Glycine (R04951, EC 3.4.11.2). Catalysed by aminopeptidase N: pepN.
Glutathione disulfide <=> Glutathione. Hydrogen peroxide + 2 Glutathione <=> Glutathione disulfide + 2 H2O (R00274, EC 1.11.1.9). Catalysed by glutathione peroxidase: QWW67_22535.
Peptide <=> L-Proline. Peptide + H2O <=> L-Proline + Peptide (R00135, EC 3.4.11.5). Catalysed by proline iminopeptidase: pip (QWW67_05450).
4-Hydroxy-2-oxoglutarate <=> Glyoxylate. 4-Hydroxy-2-oxoglutarate <=> Pyruvate + Glyoxylate (R00470, EC 4.1.3.42). Catalysed by 2-dehydro-3-deoxyphosphogluconate aldolase / (4S)-4-hydroxy-2-oxoglutarate aldolase: eda.
ITP <=> IMP. ITP + H2O <=> IMP + Diphosphate (R00720, EC 3.6.1.66). Catalysed by XTP/dITP diphosphohydrolase: rdgB.
ITP <=> IDP. ATP + IDP <=> ADP + ITP (R00722, EC 2.7.4.6). Catalysed by nucleoside-diphosphate kinase: ndk.
Ethanol <=> Acetaldehyde. Ethanol + NAD+ <=> Acetaldehyde + NADH + H+ (R00754, EC 1.1.1.1). Catalysed by acetaldehyde dehydrogenase / alcohol dehydrogenase: adhE; alcohol dehydrogenase, propanol-preferring: QWW67_23295.
Butanal <=> Butanoyl-CoA. Butanal + CoA + NAD+ <=> Butanoyl-CoA + NADH + H+ (R01172, EC 1.2.1.10). Catalysed by acetaldehyde dehydrogenase / alcohol dehydrogenase: adhE; acetaldehyde dehydrogenase: QWW67_12155.
5-Methylcytosine <=> Thymine. 5-Methylcytosine + H2O <=> Thymine + Ammonia (R01411, EC 3.5.4.1). Catalysed by cytosine/creatinine deaminase: QWW67_02545.
Cob(I)alamin <=> Cobamide coenzyme. ATP + Cob(I)alamin <=> Triphosphate + Cobamide coenzyme (R01492, EC 2.5.1.17). Catalysed by cob(I)alamin adenosyltransferase: cobO.
Pyridoxal <=> Pyridoxamine. Pyridoxamine + H2O + Oxygen <=> Pyridoxal + Ammonia + Hydrogen peroxide (R01710, EC 1.4.3.5). Catalysed by pyridoxamine 5'-phosphate oxidase: pdxH.
Pyridoxal <=> Pyridoxine. Pyridoxine + Oxygen <=> Pyridoxal + Hydrogen peroxide (R01711, EC 1.4.3.5). Catalysed by pyridoxamine 5'-phosphate oxidase: pdxH.
O-Acetyl-L-homoserine <=> L-Homoserine. Acetyl-CoA + L-Homoserine <=> CoA + O-Acetyl-L-homoserine (R01776, EC 2.3.1.31). Catalysed by homoserine O-acetyltransferase/O-succinyltransferase: QWW67_07465.
Imidazole-4-acetaldehyde <=> Imidazole-4-acetate. Imidazole-4-acetaldehyde + NAD+ + H2O <=> Imidazole-4-acetate + NADH + H+ (R04065, EC 1.2.1.3). Catalysed by aldehyde dehydrogenase (NAD+): QWW67_15050.
Nicotinamide D-ribonucleotide <=> NAD+. NAD+ + H2O <=> AMP + Nicotinamide D-ribonucleotide (R00103, EC 3.6.1.22). Catalysed by NAD+ diphosphatase: nudC.
Nicotinamide D-ribonucleotide <=> NAD+. ATP + Nicotinamide D-ribonucleotide <=> Diphosphate + NAD+ (R00137, EC 2.7.7.18). Catalysed by nicotinate-nucleotide adenylyltransferase: nadD.
beta-D-Fructose 6-phosphate <=> alpha-D-Glucose 6-phosphate. alpha-D-Glucose 6-phosphate <=> beta-D-Fructose 6-phosphate (R02740, EC 5.3.1.9). Catalysed by glucose-6-phosphate isomerase: pgi.
2-Deoxy-D-ribose 5-phosphate <=> D-Glyceraldehyde 3-phosphate. 2-Deoxy-D-ribose 5-phosphate <=> D-Glyceraldehyde 3-phosphate + Acetaldehyde (R01066, EC 4.1.2.4). Catalysed by deoxyribose-phosphate aldolase: deoC (QWW67_09285).
3-Oxoacyl-[acyl-carrier protein] <=> (3R)-3-Hydroxyacyl-[acyl-carrier protein]. (3R)-3-Hydroxyacyl-[acyl-carrier protein] + NADP+ <=> 3-Oxoacyl-[acyl-carrier protein] + NADPH + H+ (R02767, EC 1.1.1.100). Catalysed by 3-oxoacyl-[acyl-carrier protein] reductase: QWW67_12510.
UDP-N-acetylmuramoyl-L-alanine <=> UDP-N-acetylmuramoyl-L-alanyl-D-glutamate. ATP + UDP-N-acetylmuramoyl-L-alanine + D-Glutamate <=> ADP + Orthophosphate + UDP-N-acetylmuramoyl-L-alanyl-D-glutamate (R02783, EC 6.3.2.9). Catalysed by UDP-N-acetylmuramoylalanine--D-glutamate ligase: murD (QWW67_05070).
UDP-N-acetylmuramoyl-L-alanyl-gamma-D-glutamyl-L-lysine <=> UDPMurNAc(oyl-L-Ala-D-gamma-Glu-L-Lys-D-Ala-D-Ala). ATP + UDP-N-acetylmuramoyl-L-alanyl-gamma-D-glutamyl-L-lysine + D-Alanyl-D-alanine <=> ADP + Orthophosphate + UDPMurNAc(oyl-L-Ala-D-gamma-Glu-L-Lys-D-Ala-D-Ala) (R04573, EC 6.3.2.10). Catalysed by UDP-N-acetylmuramoyl-tripeptide--D-alanyl-D-alanine ligase: murF.
UDPMurNAc(oyl-L-Ala-D-gamma-Glu-L-Lys-D-Ala-D-Ala) <=> MurAc(oyl-L-Ala-D-gamma-Glu-L-Lys-D-Ala-D-Ala)-diphospho-undecaprenol. UDPMurNAc(oyl-L-Ala-D-gamma-Glu-L-Lys-D-Ala-D-Ala) + di-trans,poly-cis-Undecaprenyl phosphate <=> UMP + MurAc(oyl-L-Ala-D-gamma-Glu-L-Lys-D-Ala-D-Ala)-diphospho-undecaprenol (R05629, EC 2.7.8.13). Catalysed by phospho-N-acetylmuramoyl-pentapeptide-transferase: mraY.
MurAc(oyl-L-Ala-D-gamma-Glu-L-Lys-D-Ala-D-Ala)-diphospho-undecaprenol <=> Undecaprenyl-diphospho-N-acetylmuramoyl-(N-acetylglucosamine)-L-alanyl-gamma-D-glutamyl-L-lysyl-D-alanyl-D-alanine. MurAc(oyl-L-Ala-D-gamma-Glu-L-Lys-D-Ala-D-Ala)-diphospho-undecaprenol + UDP-N-acetyl-alpha-D-glucosamine <=> Undecaprenyl-diphospho-N-acetylmuramoyl-(N-acetylglucosamine)-L-alanyl-gamma-D-glutamyl-L-lysyl-D-alanyl-D-alanine + UDP (R05662, EC 2.4.1.227). Catalysed by UDP-N-acetylglucosamine--N-acetylmuramyl-(pentapeptide) pyrophosphoryl-undecaprenol N-acetylglucosamine transferase: murG.
XTP <=> Xanthosine 5'-phosphate. XTP + H2O <=> Xanthosine 5'-phosphate + Diphosphate (R02720, EC 3.6.1.66). Catalysed by XTP/dITP diphosphohydrolase: rdgB.
Pantetheine <=> Pantetheine 4'-phosphate. ATP + Pantetheine <=> ADP + Pantetheine 4'-phosphate (R02971, EC 2.7.1.33). Catalysed by type I pantothenate kinase: coaA.
UDP-N-acetylmuramoyl-L-alanine <=> UDP-N-acetylmuramate. ATP + UDP-N-acetylmuramate + L-Alanine <=> ADP + Orthophosphate + UDP-N-acetylmuramoyl-L-alanine (R03193, EC 6.3.2.8). Catalysed by UDP-N-acetylmuramate--alanine ligase: murC (QWW67_05055).
4-Trimethylammoniobutanal <=> 4-Trimethylammoniobutanoate. 4-Trimethylammoniobutanal + NAD+ + H2O <=> 4-Trimethylammoniobutanoate + NADH + H+ (R03283, EC 1.2.1.3). Catalysed by aldehyde dehydrogenase (NAD+): QWW67_15050.
3-Carboxy-cis,cis-muconate <=> 3,4-Dihydroxybenzoate. 3,4-Dihydroxybenzoate + Oxygen <=> 3-Carboxy-cis,cis-muconate (R01631, EC 1.13.11.3). Catalysed by protocatechuate 3,4-dioxygenase, alpha subunit: pcaG (QWW67_01010), pcaG (QWW67_14710); protocatechuate 3,4-dioxygenase, beta subunit: pcaH (QWW67_01015), pcaH (QWW67_14705).
2-Carboxy-2,5-dihydro-5-oxofuran-2-acetate <=> 2-Oxo-2,3-dihydrofuran-5-acetate. 2-Carboxy-2,5-dihydro-5-oxofuran-2-acetate <=> 2-Oxo-2,3-dihydrofuran-5-acetate + CO2 (R03470, EC 4.1.1.44). Catalysed by 3-oxoadipate enol-lactonase / 4-carboxymuconolactone decarboxylase: pcaD.
Carbamate <=> Carbamoyl phosphate. ATP + Carbamate <=> ADP + Carbamoyl phosphate (R01395, EC 6.3.5.5). Catalysed by carbamoyl-phosphate synthase large subunit: carB; carbamoyl-phosphate synthase small subunit: carA.
Aminoacetone <=> Methylglyoxal. Aminoacetone + H2O + Oxygen <=> Methylglyoxal + Ammonia + Hydrogen peroxide (R02529, EC 1.4.3.21). Catalysed by primary-amine oxidase: QWW67_19490.
Glutaminyl-tRNA <=> L-Glutamyl-tRNA(Gln). Glutaminyl-tRNA + L-Glutamate + Orthophosphate + ADP <=> L-Glutamyl-tRNA(Gln) + L-Glutamine + ATP + H2O (R03905, EC 6.3.5.7). Catalysed by aspartyl-tRNA(Asn)/glutamyl-tRNA(Gln) amidotransferase subunit B: gatB (QWW67_06140); aspartyl-tRNA(Asn)/glutamyl-tRNA(Gln) amidotransferase subunit C: gatC (QWW67_06175).
3-Hydroxyisovaleryl-CoA <=> 3-Methylcrotonyl-CoA. 3-Hydroxyisovaleryl-CoA <=> 3-Methylcrotonyl-CoA + H2O (R04137, EC 4.2.1.17). Catalysed by enoyl-CoA hydratase: QWW67_06280; 3-hydroxyacyl-CoA dehydrogenase / enoyl-CoA hydratase / 3-hydroxybutyryl-CoA epimerase: QWW67_19590.
(2S,3S)-3-Hydroxy-2-methylbutanoyl-CoA <=> 2-Methylacetoacetyl-CoA. (2S,3S)-3-Hydroxy-2-methylbutanoyl-CoA + NAD+ <=> 2-Methylacetoacetyl-CoA + NADH + H+ (R04203, EC 1.1.1.35). Catalysed by 3-hydroxyacyl-CoA dehydrogenase / enoyl-CoA hydratase / 3-hydroxybutyryl-CoA epimerase: QWW67_19590.
(2S,3S)-3-Hydroxy-2-methylbutanoyl-CoA <=> 2-Methylbut-2-enoyl-CoA. (2S,3S)-3-Hydroxy-2-methylbutanoyl-CoA <=> 2-Methylbut-2-enoyl-CoA + H2O (R04204, EC 4.2.1.17). Catalysed by enoyl-CoA hydratase: QWW67_06280; 3-hydroxyacyl-CoA dehydrogenase / enoyl-CoA hydratase / 3-hydroxybutyryl-CoA epimerase: QWW67_19590.
2-Methylbut-2-enoyl-CoA <=> (S)-2-Methylbutanoyl-CoA. (S)-2-Methylbutanoyl-CoA + Acceptor <=> 2-Methylbut-2-enoyl-CoA + Reduced acceptor (R03172, EC 1.3.8.7). Catalysed by acyl-CoA dehydrogenase: QWW67_12990, QWW67_14265, QWW67_24785.
Phenylpropanoate <=> cis-3-(Carboxy-ethyl)-3,5-cyclo-hexadiene-1,2-diol. Phenylpropanoate + Oxygen + NADH + H+ <=> cis-3-(Carboxy-ethyl)-3,5-cyclo-hexadiene-1,2-diol + NAD+ (R06782, EC 1.14.12.19). Catalysed by 3-phenylpropionate/trans-cinnamate dioxygenase ferredoxin reductase component: QWW67_12545, QWW67_15055, QWW67_19535.
5-Hydroxyindoleacetaldehyde <=> 5-Hydroxyindoleacetate. 5-Hydroxyindoleacetaldehyde + NAD+ + H2O <=> 5-Hydroxyindoleacetate + H+ + NADH (R04903, EC 1.2.1.3). Catalysed by aldehyde dehydrogenase (NAD+): QWW67_15050.
L-Selenocystathionine <=> Selenohomocysteine. L-Selenocystathionine + H2O <=> Selenohomocysteine + Ammonia + Pyruvate (R04941, EC 4.4.1.13). Catalysed by cysteine-S-conjugate beta-lyase: QWW67_22395.
Selenohomocysteine <=> L-Selenomethionine. Selenohomocysteine + 5-Methyltetrahydropteroyltri-L-glutamate <=> L-Selenomethionine + Tetrahydropteroyltri-L-glutamate (R09365, EC 2.1.1.13, 2.1.1.14). Catalysed by 5-methyltetrahydrofolate--homocysteine methyltransferase: metH; 5-methyltetrahydropteroyltriglutamate--homocysteine methyltransferase: metE.
L-Selenomethionine <=> Selenomethionyl-tRNA(Met). ATP + L-Selenomethionine + tRNA(Met) <=> AMP + Diphosphate + Selenomethionyl-tRNA(Met) (R04773, EC 6.1.1.10). Catalysed by methionyl-tRNA synthetase: metG (QWW67_24695).
trans-3-Chloroacrylic acid <=> trans-3-Chloroallyl aldehyde. trans-3-Chloroallyl aldehyde + H2O <=> trans-3-Chloroacrylic acid + 2 H+ (R05237, EC 1.2.1.3). Catalysed by aldehyde dehydrogenase (NAD+): QWW67_15050.
trans-3-Chloroallyl aldehyde <=> trans-3-Chloro-2-propene-1-ol. trans-3-Chloro-2-propene-1-ol + NAD+ <=> trans-3-Chloroallyl aldehyde + NADH + H+ (R05233, EC 1.1.1.1). Catalysed by acetaldehyde dehydrogenase / alcohol dehydrogenase: adhE; alcohol dehydrogenase, propanol-preferring: QWW67_23295.
cis-3-Chloroacrylic acid <=> cis-3-Chloroallyl aldehyde. cis-3-Chloroallyl aldehyde + H2O <=> cis-3-Chloroacrylic acid + 2 H+ (R05238, EC 1.2.1.3). Catalysed by aldehyde dehydrogenase (NAD+): QWW67_15050.
cis-3-Chloroallyl aldehyde <=> cis-3-Chloro-2-propene-1-ol. cis-3-Chloro-2-propene-1-ol + NAD+ <=> cis-3-Chloroallyl aldehyde + NADH + H+ (R05234, EC 1.1.1.1). Catalysed by acetaldehyde dehydrogenase / alcohol dehydrogenase: adhE; alcohol dehydrogenase, propanol-preferring: QWW67_23295.
Chloroacetic acid <=> Chloroacetaldehyde. Chloroacetaldehyde + NAD+ + H2O <=> Chloroacetic acid + NADH + H+ (R05286, EC 1.2.1.3). Catalysed by aldehyde dehydrogenase (NAD+): QWW67_15050.
2-Chloromaleylacetate <=> 2-Maleylacetate. 2-Chloromaleylacetate + NADH <=> 2-Maleylacetate + NAD+ + Cl- (R05355, EC 1.3.1.32). Catalysed by maleylacetate reductase: QWW67_24705.
cis-2-Chloro-4-carboxymethylenebut-2-en-1,4-olide <=> 2-Chloromaleylacetate. cis-2-Chloro-4-carboxymethylenebut-2-en-1,4-olide + H2O <=> 2-Chloromaleylacetate (R05511, EC 3.1.1.45). Catalysed by carboxymethylenebutenolidase: QWW67_12615.
2-Fluorobenzoate <=> 2-Fluorocyclohexadiene-cis,cis-1,2-diol-1-carboxylate. 2-Fluorobenzoate + NADH + H+ + Oxygen <=> 2-Fluorocyclohexadiene-cis,cis-1,2-diol-1-carboxylate + NAD+ (R08100, EC 1.14.12.10). Catalysed by benzoate/toluate 1,2-dioxygenase subunit alpha: benA; benzoate/toluate 1,2-dioxygenase subunit beta: benB; benzoate/toluate 1,2-dioxygenase reductase component: benC.
3-Fluorobenzoate <=> 5-Fluorocyclohexadiene-cis,cis-1,2-diol-1-carboxylate. 3-Fluorobenzoate + NADH + H+ + Oxygen <=> 5-Fluorocyclohexadiene-cis,cis-1,2-diol-1-carboxylate + NAD+ (R08109, EC 1.14.12.10). Catalysed by benzoate/toluate 1,2-dioxygenase subunit alpha: benA; benzoate/toluate 1,2-dioxygenase subunit beta: benB; benzoate/toluate 1,2-dioxygenase reductase component: benC.
5-Fluorocyclohexadiene-cis,cis-1,2-diol-1-carboxylate <=> 4-Fluorocatechol. 5-Fluorocyclohexadiene-cis,cis-1,2-diol-1-carboxylate + NAD+ <=> 4-Fluorocatechol + NADH + CO2 + H+ (R08112, EC 1.3.1.25). Catalysed by dihydroxycyclohexadiene carboxylate dehydrogenase: QWW67_14930.
4-Fluorocatechol <=> 3-Fluoro-cis,cis-muconate. 4-Fluorocatechol + Oxygen <=> 3-Fluoro-cis,cis-muconate (R08115, EC 1.13.11.1). Catalysed by catechol 1,2-dioxygenase: catA.
4-Fluoromuconolactone <=> 2-Maleylacetate. 4-Fluoromuconolactone + H2O <=> 2-Maleylacetate + Hydrofluoric acid (R08121, EC 3.1.1.45). Catalysed by carboxymethylenebutenolidase: QWW67_12615.
4-Fluorobenzoate <=> 4-Fluorocyclohexadiene-cis,cis-1,2-diol-1-carboxylate. 4-Fluorobenzoate + NADH + H+ + Oxygen <=> 4-Fluorocyclohexadiene-cis,cis-1,2-diol-1-carboxylate + NAD+ (R08110, EC 1.14.12.10). Catalysed by benzoate/toluate 1,2-dioxygenase subunit alpha: benA; benzoate/toluate 1,2-dioxygenase subunit beta: benB; benzoate/toluate 1,2-dioxygenase reductase component: benC.
4-Fluorocyclohexadiene-cis,cis-1,2-diol-1-carboxylate <=> 4-Fluorocatechol. 4-Fluorocyclohexadiene-cis,cis-1,2-diol-1-carboxylate + NAD+ <=> 4-Fluorocatechol + NADH + CO2 + H+ (R08113, EC 1.3.1.25). Catalysed by dihydroxycyclohexadiene carboxylate dehydrogenase: QWW67_14930.
(S)-2-Aminobutanoate <=> 2-Oxobutanoate. (S)-2-Aminobutanoate + 2-Oxoglutarate <=> 2-Oxobutanoate + L-Glutamate (R10991, EC 2.6.1.42). Catalysed by branched-chain amino acid aminotransferase: QWW67_05330.
(S)-2-Aminobutanoate <=> gamma-L-Glutamyl-L-2-aminobutyrate. ATP + L-Glutamate + (S)-2-Aminobutanoate <=> ADP + Orthophosphate + gamma-L-Glutamyl-L-2-aminobutyrate (R10993, EC 6.3.2.2). Catalysed by glutamate---cysteine ligase: egtA.

## Other genes on the map
atpB (QWW67_28090): F-type H+-transporting ATPase subunit a [K02108]
atpA (QWW67_28110): F-type H+/Na+-transporting ATPase subunit alpha [K02111; EC 7.1.2.2, 7.2.2.1]
atpD (QWW67_28120): F-type H+/Na+-transporting ATPase subunit beta [K02112; EC 7.1.2.2, 7.2.2.1]
ctaD (QWW67_02335): cytochrome c oxidase subunit I [K02274; EC 7.1.1.9]
ctaD (QWW67_06310): cytochrome c oxidase subunit I [K02274; EC 7.1.1.9]
ctaD (QWW67_17035): cytochrome c oxidase subunit I [K02274; EC 7.1.1.9]
ctaD (QWW67_28765): cytochrome c oxidase subunit I [K02274; EC 7.1.1.9]
pks13 (QWW67_18835): polyketide synthase 13 [K12437]
zomB (QWW67_18800): arabinofuranosyltransferase [K13687; EC 2.4.2.-]
QWW67_06875: fatty acid desaturase [K22769; EC 1.14.19.-]

The pathway described above: Metabolic pathways - Rhodococcus sp. M8-50
KEGG pathway rhos01100

## Modules complete in this genome
Valine/isoleucine biosynthesis, pyruvate => valine / 2-oxobutanoate => isoleucine (M00019)
Serine biosynthesis, glycerate-3P => serine (M00020)
Cysteine biosynthesis, serine => cysteine (M00021)
Shikimate pathway, phosphoenolpyruvate + erythrose-4P => chorismate (M00022)
Histidine biosynthesis, PRPP => histidine (M00026)
Ornithine biosynthesis, glutamate => ornithine (M00028)
De novo purine biosynthesis, PRPP + glutamine => IMP (M00048)
Adenine ribonucleotide biosynthesis, IMP => ADP,ATP (M00049)
Ectoine biosynthesis, aspartate => ectoine (M00033)
beta-Oxidation, acyl-CoA synthesis (M00086)
Histidine degradation, histidine => N-formiminoglutamate => glutamate (M00045)
Succinate dehydrogenase, prokaryotes (M00149)
Citrate cycle, first carbon oxidation, oxaloacetate => 2-oxoglutarate (M00010)
Citrate cycle, second carbon oxidation, 2-oxoglutarate => oxaloacetate (M00011)
Glyoxylate cycle (M00012)
Glycolysis, core module involving three-carbon compounds (M00002)
Gluconeogenesis, oxaloacetate => fructose-6P (M00003)
Pentose phosphate pathway, oxidative phase, glucose-6P => ribulose-5P (M00006)
Glycolysis (Embden-Meyerhof pathway), glucose => pyruvate (M00001)
Pentose phosphate pathway, non-oxidative phase, fructose-6P => ribose-5P (M00007)
Entner-Doudoroff pathway, glucose-6P => glyceraldehyde-3P + pyruvate (M00008)
Proline biosynthesis, glutamate => proline (M00015)
Lysine biosynthesis, succinyl-DAP pathway, aspartate => lysine (M00016)
Coenzyme A biosynthesis, pantothenate => CoA (M00120)
Cobalamin biosynthesis, cobyrinate a,c-diamide => cobalamin (M00122)
Biotin biosynthesis, pimeloyl-ACP/CoA => biotin (M00123)
C5 isoprenoid biosynthesis, non-mevalonate pathway (M00096)
Assimilatory sulfate reduction, sulfate => H2S (M00176)
Purine degradation, xanthine => urea (M00546)
Cytochrome c oxidase, prokaryotes (M00155)
UDP-Glc biosynthesis, Glc => UDP-Glc (M00549)
Glycine cleavage system (M00621)
Galactose degradation, Leloir pathway, galactose => alpha-D-glucose-1P (M00632)
UDP-Gal biosynthesis, Gal => UDP-Gal (M00554)
Dissimilatory nitrate reduction, nitrate => ammonia (M00530)
Benzoate degradation, benzoate => catechol / methylbenzoate => methylcatechol (M00551)
Catechol ortho-cleavage, catechol => 3-oxoadipate (M00568)
Isoleucine biosynthesis, threonine => 2-oxobutanoate => isoleucine (M00570)
F-type ATPase, prokaryotes and chloroplasts (M00157)
Phosphate acetyltransferase-acetate kinase pathway, acetyl-CoA => acetate (M00579)
Leucine biosynthesis, 2-oxoisovalerate => 2-oxoisocaproate (M00432)
Fatty acid biosynthesis, elongation (M00083)
Pyruvate oxidation, pyruvate => acetyl-CoA (M00307)
beta-Oxidation (M00087)
dTDP-L-Rha biosynthesis, Glc-1P => dTDP-L-Rha (M00793)
Glycogen biosynthesis, glucose-1P => glycogen/starch (M00854)
Lipoic acid biosynthesis, plants and bacteria, octanoyl-ACP => dihydrolipoyl-E2/H (M00881)
Pyrimidine deoxyribonucleotide biosynthesis, UDP => dTTP (M00938)
UDP-GlcNAc biosynthesis, prokaryotes, Fru-6P => UDP-GlcNAc (M00909)
Pyridoxal phosphate biosynthesis, R5P + glyceraldehyde-3P + glutamine => pyridoxal-P (M00916)
Thiamine salvage pathway, HMP/HET => TMP (M00899)
UDP-MurNAc biosynthesis, Fru-6P => UDP-MurNAc (M00995)
Mycolic acid biosynthesis, meromycolic acid + alpha-carboxyacyl-CoA + trehalose => TMM => TDM/mAGP/GMM (M00887)
Meromycolic acid biosynthesis, initiation and elongation FAS II (KasA) (M00885)
GDP-Man biosynthesis, Fru-6P => GDP-Man (M01000)
